Alternate Carbon source in an organism or community that the file does not name
Subsystem of SRR9219898.asm1 (Gibbons-Lab/2021_microbiome_course_data), a genome-scale metabolic model of an organism or community that the file does not name. It holds 3 reactions and 4 genes.
The model file names no subsystems; reactions are grouped by the subsystem or pathway that their identifiers have in BiGG, VMH, KEGG or MetaCyc, so a group may be only a fragment of its pathway.

reaction | equation | compartment | EC | gene rule | PMID
D Galactosamine transport via PEPPyr  periplasm | D Galactosamine C6H13NO5 [periplasm] + Phosphoenolpyruvate [cytosol] -> D Galactosamine 6 phosphate C6H14NO8P [cytosol] + Pyruvate [cytosol] | several | - | k141_200_12 and k141_200_5 and k141_200_6 | -
N Acetyl D Galactosamine 6 phosphate isomerase | D Galactosamine 6 phosphate C6H14NO8P + H2O -> Ammonium + D-Tagatose 6-phosphate | cytosol | 5.3.1.- | k141_200_4 | -
Raffinose hydrolase | H2O + Raffinose -> D-Fructose + Melibiose | periplasm | 3.2.1.26 | - | -

Genes: k141_200_4, k141_200_12, k141_200_5, k141_200_6